Starch and sucrose metabolism in an organism or community that the file does not name
Subsystem of model_bp3 (SystemsBioinformatics/pub-data), a genome-scale metabolic model of an organism or community that the file does not name. It holds 7 reactions and 7 genes.

reaction | equation | compartment | EC | gene rule | PMID
005409: R08639 (D-Glucose1-phosphate<=>D-Glucose6-phosphate) | D-Glucose 1-phosphate ⇌ D-Glucose 6-phosphate | C 00001 | - | BP3141 | -
010465: R00771 (D-Glucose6-phosphate<=>D-Fructose6-phosphate) | D-Glucose 6-phosphate ⇌ D-Fructose 6-phosphate | C 00001 | - | BP3142 | -
002921: R01557 (Maltose<=>alpha,alpha-Trehalose) | Maltose ⇌ alpha,alpha-Trehalose | C 00001 | - | BP1329 | -
006483: R11256 (1-alpha-D-[(1->4)-alpha-D-Glucosyl](n-1)-alpha-D-glucopyranoside+H2O<=>alpha,alpha-Trehalose+Maltodextrin) | 1-alpha-D-[(1->4)-alpha-D-Glucosyl](n-1)-alpha-D-glucopyranoside + H2O ⇌ alpha,alpha-Trehalose + Maltodextrin | C 00001 | - | BP1326 | -
006811: R01824 (Maltodextrin<=>1-alpha-D-[(1->4)-alpha-D-Glucosyl](n-1)-alpha-D-glucopyranoside) | Maltodextrin ⇌ 1-alpha-D-[(1->4)-alpha-D-Glucosyl](n-1)-alpha-D-glucopyranoside | C 00001 | - | BP1323 | -
000198: R02421 (ADP-glucose+Amylose<=>ADP+Amylose) | ADP-glucose ⇌ Amylose + ADP | C 00001 | - | BP1220 | -
002350: R02110 (Amylose<=>Starch) | Amylose ⇌ Starch | C 00001 | - | BP1328 | -